Pantothenate and CoA biosynthesis in Shewanella putrefaciens (strain 200)
Subsystem of Path2Models BMID000000142148, a genome-scale metabolic model of Shewanella putrefaciens (strain 200). It holds 19 reactions and 20 genes.
The model assigns no subsystems; reactions are grouped by the KEGG pathway of their KEGG reaction, so a group may be only a fragment of its pathway. Arrows are two-way because the pipeline did not curate directions.

reaction | equation | compartment | EC | gene rule | PMID
MNXR392_i: pyruvate:pyruvate acetaldehydetransferase (decarboxylating) | H(+) + 2 pyruvate <-> CO(2) + 2-acetyllactate | intracellular | 2.2.1.6, 4.1.3.18 | Sput200_1870 or Sput200_1871 or Sput200_3626 or Sput200_3627 | -
MNXR3145_i: 2,3-Dihydroxy-3-methylbutanoate:NADP+ oxidoreductase (isomerizing) | H(+) + 2-acetyllactate + NADPH <-> NADP(+) + 2,3-dihydroxy-3-methylbutanoate | intracellular | 1.1.1.86 | Sput200_3628 | -
MNXR1535_i: 2,3-Dihydroxy-3-methylbutanoate hydro-lyase | 2,3-dihydroxy-3-methylbutanoate <-> H2O + 3-methyl-2-oxobutanoate | intracellular | 4.2.1.9 | Sput200_1948 or Sput200_3625 | -
MNXR32586_i: L-Valine:2-oxoglutarate aminotransferase | 3-methyl-2-oxobutanoate + L-glutamate <-> L-valine zwitterion + 2-oxoglutarate | intracellular | 2.6.1.42, 2.6.1.6 | Sput200_3661 or Sput200_2119 or Sput200_2261 | -
MNXR3626_i: 5,10-Methylenetetrahydrofolate:3-methyl-2-oxobutanoate hydroxymethyltransferase | (6R)-5,10-methylenetetrahydrofolate + H2O + 3-methyl-2-oxobutanoate <-> (6S)-5,6,7,8-tetrahydrofolate + 2-dehydropantoate | intracellular | 2.1.2.11 | Sput200_3242 | -
MNXR1788_i: (R)-Pantoate:NADP+ 2-oxidoreductase | H(+) + NADPH + 2-dehydropantoate <-> NADP(+) + (R)-pantoate | intracellular | 1.1.1.169 | Sput200_0807 | -
MNXR4088_i: (R)-Pantoate:beta-alanine ligase (AMP-forming) | H(+) + diphosphate(3-) + AMP + (R)-pantothenate <-> beta-alanine zwitterion + ATP + (R)-pantoate | intracellular | 6.3.2.1 | Sput200_3243 | -
MNXR855_i: L-aspartate 1-carboxy-lyase (beta-alanine-forming) | H(+) + L-aspartate(1-) <-> CO(2) + beta-alanine zwitterion | intracellular | 4.1.1.11, 4.1.1.15 | Sput200_1479 | -
MNXR6078_i: Pantothenate amidohydrolase | H2O + (R)-pantothenate <-> beta-alanine zwitterion + (R)-pantoate | intracellular | 3.5.1.22 | Sput200_3243 | -
MNXR4382_i: N-[(R)-4'-Phosphopantothenoyl]-L-cysteine carboxy-lyase | H(+) + N-[(R)-4-phosphonatopantothenoyl]-L-cysteinate <-> CO(2) + D-pantetheine 4'-phosphate | intracellular | 4.1.1.36 | Sput200_0329 | -
MNXR5843_i: ATP:pantothenate 4'-phosphotransferase | H(+) + D-pantetheine 4'-phosphate + ADP <-> pantetheine + ATP | intracellular | 2.7.1.33, 2.7.1.34 | Sput200_0150 | -
MNXR4514_i: ATP:pantetheine-4'-phosphate adenylyltransferase | H(+) + ATP + D-pantetheine 4'-phosphate <-> diphosphate(3-) + 3'-dephospho-CoA(2-) | intracellular | 2.7.7.3 | Sput200_0067 | -
MNXR1772_i: ATP:dephospho-CoA 3'-phosphotransferase | H(+) + CoA + ADP <-> ATP + 3'-dephospho-CoA(2-) | intracellular | 2.7.1.24 | Sput200_3564 | -
MNXR1773_i: Dephospho-CoA nucleotidohydrolase | H2O + 3'-dephospho-CoA(2-) <-> 2 H(+) + AMP + D-pantetheine 4'-phosphate | intracellular | 3.6.1.9 | Sput200_0067 | -
MNXR4401_i: (R)-4'-Phosphopantothenate:L-cysteine ligase | H(+) + diphosphate(3-) + AMP + N-[(R)-4-phosphonatopantothenoyl]-L-cysteinate <-> ATP + (R)-4'-phosphopantothenate + L-cysteine zwitterion | intracellular | 6.3.2.5 | Sput200_0329 | -
MNXR4400_i: (R)-4'-Phosphopantothenate:L-cysteine ligase | (R)-4'-phosphopantothenate + L-cysteine zwitterion + CTP(3-) <-> H(+) + diphosphate(3-) + CMP + N-[(R)-4-phosphonatopantothenoyl]-L-cysteinate | intracellular | 6.3.2.5 | Sput200_0329 | -
MNXR15661_i: ATP:pantothenate 4'-phosphotransferase | H(+) + N-[(R)-4-phosphonatopantothenoyl]-L-cysteinate + ADP <-> ATP + N-[(R)-pantothenoyl]-L-cysteinate | intracellular | 2.7.1.33 | Sput200_0150 | -
MNXR4362_i: ATP:pantothenate 4'-phosphotransferase | H(+) + (R)-4'-phosphopantothenate + ADP <-> ATP + (R)-pantothenate | intracellular | 2.7.1.33 | Sput200_0150 | -
MNXR35618_i: CoA:apo-[acyl-carrier-protein] pantetheinephosphotransferase | CoA + apo-[acyl-carrier protein] <-> adenosine 3',5'-bisphosphate + holo-[acyl-carrier protein] | intracellular | 2.7.8.-, 2.7.8.7 | Sput200_1168 or Sput200_1337 | -

Genes: Sput200_3661, Sput200_2119, Sput200_2261, Sput200_1948, Sput200_3625, Sput200_1870, Sput200_1871, Sput200_3626, Sput200_3627, Sput200_3243, Sput200_1479, Sput200_3564, Sput200_1168, Sput200_1337, Sput200_0150, Sput200_0329, Sput200_0807, Sput200_3242, Sput200_3628, Sput200_0067